A KEGG organism pathway
Organism: Mycoplasma capricolum subsp. capripneumoniae ILRI181 (Prokaryotes > Bacteria > Mycoplasmatota > Mycoplasma)
Genes are placed on KEGG's reference pathway by orthology. The organism may not use every step.

Reactions
  D-Fructose 6-phosphate <=> D-Mannose 6-phosphate. D-Mannose 6-phosphate <=> D-Fructose 6-phosphate (R00772, EC 5.3.1.8). Catalysed by mannose-6-phosphate isomerase: yvyI (MCCPILRI181_00565).
  D-Fructose 6-phosphate => D-Fructose 1,6-bisphosphate. ATP + D-Fructose 6-phosphate <=> ADP + D-Fructose 1,6-bisphosphate (R00756, EC 2.7.1.11). Catalysed by 6-phosphofructokinase 1: pfkA (MCCPILRI181_00273).
  D-Fructose 1,6-bisphosphate <=> D-Glyceraldehyde 3-phosphate. D-Fructose 1,6-bisphosphate <=> Glycerone phosphate + D-Glyceraldehyde 3-phosphate (R01068, EC 4.1.2.13). Catalysed by fructose-bisphosphate aldolase, class II: fba (MCCPILRI181_00158).
  D-Glyceraldehyde 3-phosphate <=> Glycerone phosphate (R01015, EC 5.3.1.1). Catalysed by triosephosphate isomerase (TIM): tpiA (MCCPILRI181_00879).
  D-Fructose 1-phosphate <=> Glycerone phosphate + D-Glyceraldehyde (R02568, EC 4.1.2.13). Catalysed by fructose-bisphosphate aldolase, class II: fba.
  D-Fructose 1-phosphate => D-Fructose 1,6-bisphosphate. ATP + D-Fructose 1-phosphate <=> ADP + D-Fructose 1,6-bisphosphate (R13203, EC 2.7.1.56). Catalysed by 1-phosphofructokinase: lacC_2 (MCCPILRI181_00999), lacC_1 (MCCPILRI181_00716).
  D-Fructose => D-Fructose 1-phosphate. Protein N(pi)-phospho-L-histidine + D-Fructose <=> Protein histidine + D-Fructose 1-phosphate (R03232, EC 2.7.1.202). Catalysed by fructose PTS system EIIBC or EIIC component: fruA (MCCPILRI181_01000).
  Sorbitol 6-phosphate <=> D-Fructose 6-phosphate. Sorbitol 6-phosphate + NAD+ <=> D-Fructose 6-phosphate + NADH + H+ (R07133, EC 1.1.1.140). Catalysed by sorbitol-6-phosphate 2-dehydrogenase: srlD (MCCPILRI181_00031).
  D-Allose 6-phosphate <=> D-Allulose 6-phosphate (R09030, EC 5.3.1.6). Catalysed by ribose 5-phosphate isomerase B: rpiB (MCCPILRI181_00091).
  D-Mannitol 1-phosphate <=> D-Fructose 6-phosphate. D-Mannitol 1-phosphate + NAD+ <=> D-Fructose 6-phosphate + NADH + H+ (R00758, EC 1.1.1.17). Catalysed by mannitol-1-phosphate 5-dehydrogenase: mtlD (MCCPILRI181_00034).
  Mannitol => D-Mannitol 1-phosphate. Protein N(pi)-phospho-L-histidine + Mannitol <=> Protein histidine + D-Mannitol 1-phosphate (R02704, EC 2.7.1.197). Catalysed by mannitol PTS system EIIA component: mtlF_2 (MCCPILRI181_00548), mtlF_1 (MCCPILRI181_00032); mannitol PTS system EIICBA or EIICB component: mtlA_1 (MCCPILRI181_00029), mtlA_3 (MCCPILRI181_00547).

Name of this pathway: Fructose and mannose metabolism - Mycoplasma capricolum subsp. capripneumoniae ILRI181
KEGG pathway mcar00051
Class: Metabolism > Carbohydrate metabolism
